AGORA2 Blautia nov ERR1203955: Plant polysaccharide degradation
Organism: Blautia nov ERR1203955
5 reactions and 4 genes.

1. a-galactosidase (stachyose), EC 3.2.1.22
   H2O + Stachyose <=> D-Galactose + Raffinose  (cytosol)
   Genes: ERR1203955.contigs.RAST.CDS.764

2. Raffinose galactohydrolase, EC 3.2.1.22
   H2O + Raffinose => D-Galactose + Sucrose  (cytosol)
   Genes: ERR1203955.contigs.RAST.CDS.764

3. sucrose hydrolyzing enzyme, EC 3.2.1.26
   H2O + Sucrose => D-Fructose + D-glucose  (cytosol)
   Genes: ERR1203955.contigs.RAST.CDS.1935

4. raffinose hydrolyzing enzyme, EC 3.2.1.26
   H2O + Raffinose => D-Fructose + Melibiose  (cytosol)
   Genes: ERR1203955.contigs.RAST.CDS.1807 or ERR1203955.contigs.RAST.CDS.2465

5. a-galactosidase (melibiose), EC 3.2.1.22
   H2O + Melibiose => D-Galactose + D-glucose  (cytosol)
   Genes: ERR1203955.contigs.RAST.CDS.764